# Glycine, serine and threonine metabolism - Erysipelothrix sp. Poltava
KEGG pathway erv00260
Organism: Erysipelothrix sp. Poltava (Prokaryotes > Bacteria > other Bacillota > Erysipelothrix)
The steps and any description are KEGG's general ones. This genome's genes are matched to them by orthology.
Only part of this genome's gene assignments is listed here.
Class: Metabolism > Amino acid metabolism

Reactions:
L-Serine => Pyruvate. L-Serine <=> Pyruvate + Ammonia (R00220, EC 4.3.1.17). Catalysed by L-serine dehydratase: sdaAB (MX850_09840).
Dihydrolipoylprotein => Lipoylprotein. Dihydrolipoylprotein + NAD+ <=> Lipoylprotein + NADH + H+ (R03815, EC 1.8.1.4). Catalysed by dihydrolipoyl dehydrogenase: lpdA (MX850_11865).
